Pathway: Butanoate metabolism - Pteropus vampyrus (Indian flying fox)
KEGG pathway pgig00650
Organism: Pteropus vampyrus (Indian flying fox) (Eukaryotes > Animals > Mammals > Chiroptera)
Derived from the reference map by orthology, which does not show that the pathway is active here.
Class: Metabolism > Carbohydrate metabolism

[GABA (gamma-Aminobutyrate) shunt (module M00027, complete in this genome)]
(1) L-Glutamate => 4-Aminobutanoate. L-Glutamate <=> 4-Aminobutanoate + CO2 (R00261, EC 4.1.1.15). Catalysed by glutamate decarboxylase: GAD2 (120614689), GAD1 (120597210).
(2) 4-Aminobutanoate <=> Succinate semialdehyde. 4-Aminobutanoate + 2-Oxoglutarate <=> Succinate semialdehyde + L-Glutamate (R01648, EC 2.6.1.19). Catalysed by 4-aminobutyrate aminotransferase / (S)-3-amino-2-methylpropionate transaminase: ABAT (120620369).
(3) Succinate semialdehyde => Succinate. Succinate semialdehyde + NAD+ + H2O <=> Succinate + NADH + H+ (R00713, EC 1.2.1.24). Catalysed by succinate-semialdehyde dehydrogenase: ALDH5A1 (120607807).

[Ketone body biosynthesis, acetyl-CoA => acetoacetate/3-hydroxybutyrate/acetone (module M00088, partly present)]
(1) Acetyl-CoA <=> Acetoacetyl-CoA. 2 Acetyl-CoA <=> CoA + Acetoacetyl-CoA (R00238, EC 2.3.1.9). Catalysed by acetyl-CoA C-acetyltransferase: ACAT1 (120619033), ACAT2 (120611440).
(2) Acetoacetyl-CoA + Acetyl-CoA => (S)-3-Hydroxy-3-methylglutaryl-CoA. (S)-3-Hydroxy-3-methylglutaryl-CoA + CoA <=> Acetyl-CoA + H2O + Acetoacetyl-CoA (R01978, EC 2.3.3.10). Catalysed by hydroxymethylglutaryl-CoA synthase: HMGCS1 (120614269).
(3) (S)-3-Hydroxy-3-methylglutaryl-CoA => Acetoacetate + Acetyl-CoA. (S)-3-Hydroxy-3-methylglutaryl-CoA <=> Acetyl-CoA + Acetoacetate (R01360, EC 4.1.3.4). Catalysed by hydroxymethylglutaryl-CoA lyase: HMGCLL1 (120594923), HMGCL (120595959).
(4) Acetoacetate <=> (R)-3-Hydroxybutanoate. Reaction R01361. No gene is listed for this step.
(5) From the product of step 3: Acetoacetate => Acetone. Reaction R01366. No gene is listed for this step.

[Further reactions]
  Acetoacetate <=> Acetoacetyl-CoA. Succinyl-CoA + Acetoacetate <=> Succinate + Acetoacetyl-CoA (R00410, EC 2.8.3.5). Catalysed by 3-oxoacid CoA-transferase: OXCT1 (120586153).
  Acetoacetate => Acetoacetyl-CoA. ATP + Acetoacetate + CoA <=> AMP + Diphosphate + Acetoacetyl-CoA (R01357, EC 6.2.1.16). Catalysed by acetoacetyl-CoA synthetase: AACS (120615993).
  Butanoyl-CoA => Crotonoyl-CoA. Butanoyl-CoA + FAD <=> FADH2 + Crotonoyl-CoA (R01175, EC 1.3.8.1). Catalysed by butyryl-CoA dehydrogenase: ACADS (120606800).
  Butanoic acid => Butanoyl-CoA. ATP + Butanoic acid + CoA <=> AMP + Diphosphate + Butanoyl-CoA (R01176, EC 6.2.1.2). Catalysed by medium-chain acyl-CoA synthetase: ACSM3 (120584568), 120600542, 120600543.
  Crotonoyl-CoA <=> (S)-3-Hydroxybutanoyl-CoA. (S)-3-Hydroxybutanoyl-CoA <=> Crotonoyl-CoA + H2O (R03026, EC 4.2.1.17). Catalysed by enoyl-CoA hydratase: ECHS1 (120581214); enoyl-CoA hydratase / 3-hydroxyacyl-CoA dehydrogenase / 3,2-trans-enoyl-CoA isomerase: EHHADH (120592913); enoyl-CoA hydratase / long-chain 3-hydroxyacyl-CoA dehydrogenase: HADHA (120621876).
  (S)-3-Hydroxybutanoyl-CoA <=> Acetoacetyl-CoA. (S)-3-Hydroxybutanoyl-CoA + NAD+ <=> Acetoacetyl-CoA + NADH + H+ (R01975, EC 1.1.1.35). Catalysed by 3-hydroxyacyl-CoA dehydrogenase: HADH (120591171); enoyl-CoA hydratase / 3-hydroxyacyl-CoA dehydrogenase / 3,2-trans-enoyl-CoA isomerase: EHHADH.
  2-Oxoglutarate => 2-Hydroxyglutarate. 2-Hydroxyglutarate + FAD <=> 2-Oxoglutarate + FADH2 (R03534, EC 1.1.99.2). Catalysed by 2-hydroxyglutarate dehydrogenase: L2HGDH (120604449).

[Compounds on the reference map, across all species]
Pyruvate; Acetyl-CoA; L-Glutamate; 2-Oxoglutarate; Succinate; Succinyl-CoA; Fumarate; Methanol; Butanoyl-CoA; Acetoacetate; Acetone; Succinate semialdehyde; Butanoic acid; Acetoacetyl-CoA; 4-Aminobutanoate; (S)-3-Hydroxy-3-methylglutaryl-CoA; (R)-Malate; Diacetyl; (R)-Acetoin; Crotonoyl-CoA; 4-Hydroxybutanoic acid; (R)-3-Hydroxybutanoate; (S)-3-Hydroxybutanoyl-CoA; Maleic acid; Butanal; (S)-Acetoin; Propan-2-ol; Vinylacetyl-CoA; Glutaconyl-1-CoA; Butanoylphosphate; 2-Hydroxyglutarate; (R,R)-Butane-2,3-diol; (S,S)-Butane-2,3-diol; 2-Hydroxyglutaryl-CoA; (R)-3-Hydroxybutanoyl-CoA; (R)-3-((R)-3-Hydroxybutanoyloxy)butanoate; (S)-2-Acetolactate; 1-Butanol; Poly-beta-hydroxybutyrate; 3-Butynoate; 3-Butyn-1-al; 3-Butyn-1-ol; 4-Hydroxybutyryl-CoA; Methyl acetate; meso-2,3-Butanediol; Propane; Butane

[Modules complete in this genome]
  GABA (gamma-Aminobutyrate) shunt (M00027)

[Related pathways]
  Glycolysis / Gluconeogenesis; Citrate cycle (TCA cycle); Alanine, aspartate and glutamate metabolism; Arginine and proline metabolism; Pyruvate metabolism; Vitamin B6 metabolism
